One subsystem of EMBL GEMs Enterobacter hormaechei subsp steigerwaltii DSM 16691, a genome-scale metabolic model of Enterobacter hormaechei subsp steigerwaltii DSM 16691: 16 reactions and 23 genes.
The model file names no subsystems; reactions are grouped by the subsystem or pathway that their identifiers have in BiGG, VMH, KEGG or MetaCyc, so a group may be only a fragment of its pathway.

- (R)-2,3-Dihydroxy-3-methylbutanoate => 3-Methyl-2-oxobutanoate + H2O in the cytosol. Dihydroxy-acid dehydratase (2,3-dihydroxy-3-methylbutanoate) (EC 4.2.1.9), encoded by WP_008501574.1 or WP_023302992.1.
- 3-Methyl-2-oxobutanoate + Acetyl-CoA + H2O => 3-Carboxy-3-hydroxy-4-methylpentanoate + Coenzyme A + H+ in the cytosol. 2-isopropylmalate synthase (EC 2.3.3.13), encoded by WP_017382777.1 or WP_017383789.1.
- 2-Isopropylmaleate + H2O <=> 3-Carboxy-3-hydroxy-4-methylpentanoate in the cytosol. 2-isopropylmalate hydratase (EC 4.2.1.33), encoded by WP_015572662.1 and WP_058688015.1.
- 2-Oxoglutarate + L-Valine <=> 3-Methyl-2-oxobutanoate + L-Glutamate in the cytosol. Valine transaminase (EC 2.6.1.6), encoded by WP_003860182.1.
- 3-Methyl-2-oxobutanoate + L-Alanine => Pyruvate + L-Valine in the cytosol. Valine-pyruvate aminotransferase (EC 2.6.1.66), encoded by I6L63_RS14315 [WP_003858549_1] or WP_015572749.1.
- 2-Oxobutanoate + H+ + Pyruvate => (S)-2-Aceto-2-hydroxybutanoate + CO2 in the cytosol. 2-aceto-2-hydroxybutanoate synthase (EC 2.2.1.6), encoded by WP_023296074.1 or (WP_003856371.1 and WP_015572665.1) or (ilvM [WP_003860184_1] and WP_033488020.1) or (WP_015570113.1 and WP_015570114.1).
- (S)-2-Aceto-2-hydroxybutanoate + H+ + Nicotinamide adenine dinucleotide phosphate - reduced <=> (R)-2,3-Dihydroxy-3-methylpentanoate + Nicotinamide adenine dinucleotide phosphate in the cytosol. Ketol-acid reductoisomerase (2-Acetolactate) (EC 1.1.1.86), encoded by ilvC [WP_006808634_1].
- (R)-2,3-Dihydroxy-3-methylpentanoate => (S)-3-Methyl-2-oxopentanoate + H2O in the cytosol. Dihydroxy-acid dehydratase (2,3-dihydroxy-3-methylpentanoate) (EC 4.2.1.9), encoded by WP_008501574.1 or WP_023302992.1.
- 2-Oxoglutarate + L-Isoleucine <=> (S)-3-Methyl-2-oxopentanoate + L-Glutamate in the cytosol. Isoleucine transaminase (EC 2.6.1.42), encoded by WP_003860182.1.
- 4-Methyl-2-oxopentanoate + L-Glutamate => 2-Oxoglutarate + L-Leucine in the cytosol. Leucine transaminase (irreversible) (EC 2.6.1.67), encoded by WP_003860182.1 or WP_033488126.1.
- H+ + 2 Pyruvate => (S)-2-Acetolactate + CO2 in the cytosol. Acetolactate synthase (EC 2.2.1.6), encoded by WP_023296074.1 or (WP_003856371.1 and WP_015572665.1) or (ilvM [WP_003860184_1] and WP_033488020.1) or (WP_015570113.1 and WP_015570114.1).
- (R)-2,3-Dihydroxy-3-methylbutanoate + Nicotinamide adenine dinucleotide phosphate <=> (S)-2-Acetolactate + H+ + Nicotinamide adenine dinucleotide phosphate - reduced in the cytosol. Ketol-acid reductoisomerase (2,3-dihydroxy-3-methylbutanoate) (EC 1.1.1.86), encoded by ilvC [WP_006808634_1].
- 3-Carboxy-2-hydroxy-4-methylpentanoate + Nicotinamide adenine dinucleotide => 3-Carboxy-4-methyl-2-oxopentanoate + H+ + Nicotinamide adenine dinucleotide - reduced in the cytosol. 3-isopropylmalate dehydrogenase (EC 1.1.1.85), encoded by WP_017694521.1.
- 3-Carboxy-4-methyl-2-oxopentanoate + H+ => 4-Methyl-2-oxopentanoate + CO2 in the cytosol. 2-Oxo-4-methyl-3-carboxypentanoate decarboxylation (EC 1.1.1.85), encoded by WP_017694521.1 (can also be spontaneous).
- 3-Carboxy-2-hydroxy-4-methylpentanoate <=> 2-Isopropylmaleate + H2O in the cytosol. 3-isopropylmalate dehydratase (EC 4.2.1.33), encoded by WP_015572662.1 and WP_058688015.1.
- L-Threonine => 2-Oxobutanoate + Ammonium in the cytosol. L-threonine deaminase (EC 4.3.1.19), encoded by WP_003859920.1 or WP_015571736.1 or WP_032655731.1 or WP_086524719.1.

Subsystem: Valine, leucine, and isoleucine metabolism